Escherichia_coli_K12_SEED_model (yw595/SEED): Purine metabolism
Organism: Escherichia coli K-12
88 reactions and 53 genes.
The model file names no subsystems; reactions are grouped by the subsystem or pathway that their identifiers have in BiGG, VMH, KEGG or MetaCyc, so a group may be only a fragment of its pathway.

reaction | equation | compartment | EC | gene rule | PMID
2',3'-Cyclic AMP 3'-nucleotidohydrolase | H2O + 2',3'-Cyclic AMP -> 3'-AMP | cytosol | 3.1.4.16 | cpdB [b4213] | -
3'-Adenosine monophosphate phosphohydrolase | H2O + 3'-AMP -> Phosphate + H+ + Adenosine | cytosol | 3.1.3.6 | cpdB [b4213] | -
Adenosine aminohydrolase | H2O + H+ + Adenosine -> NH3 + Inosine | cytosol | 3.5.4.4 | add [b1623] | -
Inosine ribohydrolase | H2O + Inosine <-> D-Ribose + HYXN | cytosol | 3.2.2.1 | rihC [b0030] | -
Adenosine ribohydrolase | H2O + Adenosine <-> D-Ribose + Adenine | cytosol | 3.2.2.1 | rihC [b0030] | -
Xanthosine ribohydrolase | H2O + Xanthosine <-> D-Ribose + XAN | cytosol | 3.2.2.1 | rihC [b0030] | -
Xanthine:NAD+ oxidoreductase | H2O + NAD + HYXN <-> NADH + H+ + XAN | cytosol | 1.17.1.4 | b2866andb2867andb2868 | -
Xanthosine:orthophosphate ribosyltransferase | Phosphate + H+ + Xanthosine <-> XAN + Ribose 1-phosphate | cytosol | 2.4.2.-, 2.4.2.1 | xapA [b2407] | -
xanthine:NAD+ oxidoreductase | H2O + NAD + XAN <-> NADH + H+ + Urate | cytosol | 1.17.1.4 | b2866andb2867andb2868 | -
XMP:pyrophosphate phosphoribosyltransferase | PRPP + XAN -> PPi + XMP | cytosol | 2.4.2.8 | gpt [b0238] | -
Xanthosine 5'-phosphate phosphohydrolase | H2O + XMP -> Phosphate + H+ + Xanthosine | cytosol | 3.1.3.5 | b0480orb4055 | -
Xanthosine-5'-phosphate:L-glutamine amido-ligase (AMP-forming) | H2O + ATP + L-Glutamine + XMP -> PPi + AMP + L-Glutamate + H+ + GMP | cytosol | 6.3.5.2 | guaA [b2507] | -
Guanosine 5'-monophosphate phosphohydrolase | H2O + GMP -> Phosphate + H+ + Guanosine | cytosol | 3.1.3.5 | b0480orb4055 | -
ATP:inosine 5'-phosphotransferase | ATP + Guanosine <-> ADP + GMP | cytosol | 2.7.1.73 | gsk [b0477] | -
ATP:(d)GMP phosphotransferase | ATP + GMP <-> ADP + GDP | cytosol | 2.7.4.8 | gmk [b3648] | -
NADH:guanosine-5'-phosphate oxidoreductase(deaminating) | NADPH + 2 H+ + GMP -> NADP + NH3 + IMP | cytosol | 1.7.1.7 | guaC [b0104] | -
Inosine 5'-monophosphate phosphohydrolase | H2O + IMP -> Phosphate + H+ + Inosine | cytosol | 3.1.3.5 | b0480orb4055 | -
ATP:inosine 5'-phosphotransferase | ATP + Inosine <-> ADP + IMP | cytosol | 2.7.1.73 | gsk [b0477] | -
IMP:L-aspartate ligase (GDP-forming) | GTP + L-Aspartate + IMP -> Phosphate + GDP + 2 H+ + Adenylosuccinate | cytosol | 6.3.4.4 | purA [b4177] | -
N6-(1,2-Dicarboxyethyl)AMP AMP-lyase | Adenylosuccinate <-> AMP + Fumarate | cytosol | 4.3.2.2 | purB [b1131] | -
1-(5'-Phosphoribosyl)-5-amino-4-(N-succinocarboxamide)-imidazole | SAICAR <-> Fumarate + AICAR | cytosol | 4.3.2.2 | purB [b1131] | -
10-Formyltetrahydrofolate:5'-phosphoribosyl-5-amino-4- | 10-Formyltetrahydrofolate + AICAR <-> Tetrahydrofolate + FAICAR | cytosol | 2.1.2.3 | purH [b4006] | -
10-Formyltetrahydrofolate:5'-phosphoribosylglycinamide | 10-Formyltetrahydrofolate + GAR <-> H+ + Tetrahydrofolate + N-Formyl-GAR | cytosol | 2.1.2.2 | purN [b2500] | -
5'-Phosphoribosylformylglycinamide:L-glutamine amido-ligase | H2O + ATP + L-Glutamine + N-Formyl-GAR -> ADP + Phosphate + L-Glutamate + H+ + 5'-Phosphoribosylformylglycinamidine | cytosol | 6.3.5.3 | purL [b2557] | -
2-(Formamido)-N1-(5-phosphoribosyl)acetamidine cyclo-ligase | ATP + 5'-Phosphoribosylformylglycinamidine <-> ADP + Phosphate + H+ + AIR | cytosol | 6.3.3.1 | purM [b2499] | -
5-amino-1-(5-phospho-D-ribosyl)imidazole:carbon-dioxide ligase | ATP + H2CO3 + AIR -> ADP + Phosphate + 2 H+ + 5-phosphoribosyl-5-carboxyaminoimidazole | cytosol | 6.3.4.18 | purK [b0522] | -
IMP 1,2-hydrolase (decyclizing) | H2O + IMP <-> FAICAR | cytosol | 2.1.2.3, 3.5.4.10 | purH [b4006] | -
IMP:NAD+ oxidoreductase | H2O + NAD + IMP <-> NADH + H+ + XMP | cytosol | 1.1.1.205 | guaB [b2508] | -
Xanthosine 5'-phosphate phosphohydrolase | H2O + XMP -> Phosphate + H+ + Xanthosine | cytosol | 3.1.3.5 | b0480orb4055 | -
Inosine 5'-monophosphate phosphohydrolase | H2O + IMP -> Phosphate + H+ + Inosine | cytosol | 3.1.3.5 | b0480orb4055 | -
inosine:orthophosphate ribosyltransferase | Phosphate + H+ + Inosine <-> HYXN + Ribose 1-phosphate | cytosol | 2.4.2.15 | b2407orb4384 | -
IMP:pyrophosphate phosphoribosyltransferase | PRPP + HYXN -> PPi + IMP | cytosol | 2.4.2.8 | b0238orb0125 | -
Deoxyinosine:orthophosphate ribosyltransferase | Phosphate + H+ + Deoxyinosine <-> HYXN + deoxyribose-1-phosphate | cytosol | 2.4.2.4 | b2407orb4384 | -
Deoxyadenosine:orthophosphate ribosyltransferase | Phosphate + H+ + Deoxyadenosine <-> Adenine + deoxyribose-1-phosphate | cytosol | 2.4.2.4 | deoD [b4384] | -
Adenine aminohydrolase | H2O + H+ + Adenine -> NH3 + HYXN | cytosol | 3.5.4.2 | adeD [b3665] | -
AMP:pyrophosphate phosphoribosyltransferase | PRPP + Adenine -> PPi + AMP | cytosol | 2.4.2.8 | apt [b0469] | -
AMP phosphoribohydrolase | H2O + AMP <-> ribose-5-phosphate + Adenine | cytosol | 3.2.2.4 | amn [b1982] | -
Adenosine:orthophosphate ribosyltransferase | Phosphate + H+ + Adenosine <-> Adenine + Ribose 1-phosphate | cytosol | 2.4.2.1 | deoD [b4384] | -
guanosine:orthophosphate ribosyltransferase | Phosphate + H+ + Guanosine <-> Guanine + Ribose 1-phosphate | cytosol | 2.4.2.15 | b2407orb4384 | -
Guanine aminohydrolase | H2O + H+ + Guanine -> NH3 + XAN | cytosol | 3.5.4.3 | guaD [b2883] | -
GMP:pyrophosphate phosphoribosyltransferase | PRPP + Guanine -> PPi + GMP | cytosol | 2.4.2.7 | b0238orb0125 | -
Guanosine 5'-monophosphate phosphohydrolase | H2O + GMP -> Phosphate + H+ + Guanosine | cytosol | 3.1.3.5 | b0480orb4055 | -
Deoxyguanosine:orthophosphate ribosyltransferase | Phosphate + H+ + Deoxyguanosine <-> Guanine + deoxyribose-1-phosphate | cytosol | 2.4.2.4 | b2407orb4384 | -
ATP:adenosine 5'-phosphotransferase | ATP + Adenosine <-> ADP + AMP | cytosol | 2.7.1.74 | adk [b0474] | -
2',3'-Cyclic GMP 3'-nucleotidohydrolase | H2O + 2',3'-Cyclic GMP -> Gp | cytosol | 3.1.4.16 | cpdB [b4213] | -
Guanosine 3'-phosphate phosphohydrolase | H2O + Gp -> Phosphate + H+ + Guanosine | cytosol | 3.1.3.6 | cpdB [b4213] | -
Adenosine 5'-monophosphate phosphohydrolase | H2O + AMP -> Phosphate + H+ + Adenosine | cytosol | 3.1.3.5 | b0480orb4055 | -
2'-Deoxyadenosine 5'-monophosphate phosphohydrolase | H2O + dAMP -> Phosphate + H+ + Deoxyadenosine | cytosol | 3.1.3.5 | b0480orb4055 | -
Deoxyadenosine aminohydrolase | H2O + H+ + Deoxyadenosine -> NH3 + Deoxyinosine | cytosol | 3.5.4.4 | add [b1623] | -
GTP phosphohydrolase (vesicle-releasing) | H2O + GTP -> Phosphate + GDP + H+ | cytosol | 3.6.1.5 | appA [b0980] | -
ATP:AMP phosphotransferase | ATP + AMP <-> 2 ADP | cytosol | 2.7.4.3 | adk [b0474] | -
ATP pyrophosphate-lyase (cyclizing) | ATP -> PPi + cAMP | cytosol | 4.6.1.1 | cyaA [b3806] | -
Adenosine 3',5'-phosphate 5'-nucleotidohydrolase | H2O + cAMP -> AMP | cytosol | 3.1.4.17 | dosP [b1489] | -
ADPribose ribophosphohydrolase | H2O + ADPribose -> AMP + ribose-5-phosphate | cytosol | 3.6.1.13 | nudE [b3397] | -
ATP:adenylylsulfate 3'-phosphotransferase | ATP + APS <-> ADP + 3-phosphoadenylylsulfate | cytosol | 2.7.1.25 | cysC [b2750] | -
5-carboxyamino-1-(5-phospho-D-ribosyl)imidazole carboxymutase | 5'-Phosphoribosyl-4-carboxy-5-aminoimidazole -> H+ + 5-phosphoribosyl-5-carboxyaminoimidazole | cytosol | 5.4.99.18 | purE [b0523] | -
P1,P4-Bis(5'-nucleosyl)-tetraphosphate nucleotidebisphosphohydrolase | H2O + AppppA -> 2 ADP | cytosol | 3.6.1.41 | apaH [b0049] | -
ATP phosphohydrolase (protein-secreting) | H2O + ATP -> ADP + Phosphate + H+ | cytosol | 3.6.1.3 | b0650orb4161 | -
ATP:carbamate phosphotransferase | ATP + CO2 + NH3 <-> ADP + H+ + Carbamoylphosphate | cytosol | 2.7.2.2 | b0521orb0323orb2874 | -
Carbamoyl-phosphate:oxamate carbamoyltransferase | Carbamoylphosphate + Oxamate <-> Phosphate + H+ + Oxalurate | cytosol | 2.1.3.5 | unknown gene | -
(S)-Ureidoglycolate:NAD+ oxidoreductase | NAD + Ureidoglycolate <-> NADH + H+ + Oxalurate | cytosol | 1.1.1.154 | allD [b0517] | -
ATP:AMP phosphotransferase | ATP + dAMP <-> ADP + dADP | cytosol | 2.7.4.3 | adk [b0474] | -
ATP:nucleoside-diphosphate phosphatransferase | ATP + dADP <-> ADP + dATP | cytosol | 2.7.4.6 | b0474orb2518 | -
5-Phosphoribosylamine:pyrophosphate phosphoribosyltransferase | H2O + L-Glutamine + PRPP -> PPi + L-Glutamate + 5-Phosphoribosylamine | cytosol | 2.4.2.14 | purF [b2312] | -
5-Phospho-D-ribosylamine:glycine ligase (ADP-forming) | ATP + Glycine + 5-Phosphoribosylamine -> ADP + Phosphate + H+ + GAR | cytosol | 6.3.4.13 | purD [b4005] | -
ATP:GTP 3'-pyrophosphotransferase | ATP + GTP <-> AMP + Guanosine 5'-triphosphate,3'-diphosphate | cytosol | 2.7.6.5 | relA [b2784] | -
Guanosine 3'-diphosphate 5'-triphosphate 5'-phosphohydrolase | H2O + Guanosine 5'-triphosphate,3'-diphosphate -> Phosphate + H+ + Guanosine 3',5'-bis(diphosphate) | cytosol | 3.6.1.11 | gpp [b3779] | -
Guanosine-3',5'-bis(diphosphate) 3'-pyrophosphohydrolase | H2O + Guanosine 3',5'-bis(diphosphate) -> PPi + GDP | cytosol | 3.1.7.2 | spoT [b3650] | -
ATP:nucleoside-diphosphate phosphatransferase | ATP + GDP <-> ADP + GTP | cytosol | 2.7.4.6 | b0474orb2518 | -
2'-Deoxyadenosine 5'-monophosphate phosphohydrolase | H2O + dAMP -> Phosphate + H+ + Deoxyadenosine | cytosol | 3.1.3.5 | b0480orb4055 | -
Adenosine 5'-monophosphate phosphohydrolase | H2O + AMP -> Phosphate + H+ + Adenosine | cytosol | 3.1.3.5 | b0480orb4055 | -
ITP diphosphohydrolase | H2O + ITP -> Phosphate + H+ + IDP | cytosol | 3.6.1.5 | b4394orb4161 | -
GTP phosphohydrolase (vesicle-releasing) | H2O + GTP -> Phosphate + GDP + H+ | cytosol | 3.6.1.5 | appA [b0980] | -
2'-Deoxyinosine-5'-triphosphate pyrophosphohydrolase | H2O + dITP -> PPi + dIMP | cytosol | 3.6.1.19 | rdgB [b2954] | -
XTP pyrophosphohydrolase | H2O + XTP -> PPi + XMP | cytosol | 3.6.1.19 | rdgB [b2954] | -
Guanosine 5'-triphosphate pyrophosphohydrolase | H2O + GTP -> PPi + GMP | cytosol | 3.6.1.8 | b2781orb0099 | -
ATP pyrophosphohydrolase | H2O + ATP -> PPi + AMP | cytosol | 3.6.1.8 | mazG [b2781] | -
Inosine 5'-triphosphate pyrophosphohydrolase | H2O + ITP -> PPi + IMP | cytosol | 3.6.1.8 | rdgB [b2954] | -
1-(5-Phosphoribosyl)-5-amino-4-carboxyimidazole:L-aspartate ligase | ATP + L-Aspartate + 5'-Phosphoribosyl-4-carboxy-5-aminoimidazole -> ADP + Phosphate + 2 H+ + SAICAR | cytosol | 6.3.2.6 | purC [b2476] | -
Ribonucleotide reductase: ADP | ADP + trdrd -> H2O + dADP + trdox | cytosol | 1.17.4.1 | ((b2234andb2235)andb3781)or((b2234andb2235)andb2582) | -
Ribonucleotide reductase: GDP | GDP + trdrd -> H2O + dGDP + trdox | cytosol | 1.17.4.1 | ((b2234andb2235)andb2582)or((b2234andb2235)andb3781) | -
ATP:(d)GMP phosphotransferase | ATP + dGMP <-> ADP + dGDP | cytosol | 2.7.4.8 | gmk [b3648] | -
ATP:nucleoside-diphosphate phosphatransferase | ATP + dGDP <-> ADP + dGTP | cytosol | 2.7.4.6 | b0474orb2518 | -
2'-Deoxyguanosine 5'-triphosphate pyrophosphohydrolase | H2O + dGTP -> PPi + dGMP | cytosol | 3.6.1.19 | b2781orb0099 | -
2'-Deoxyguanosine 5'-monophosphate phosphohydrolase | H2O + dGMP -> Phosphate + H+ + Deoxyguanosine | cytosol | 3.1.3.5 | b0480orb4055 | -
2'-Deoxyguanosine 5'-monophosphate phosphohydrolase | H2O + dGMP -> Phosphate + H+ + Deoxyguanosine | cytosol | 3.1.3.5 | b0480orb4055 | -
dGTP triphosphohydrolase | H2O + dGTP -> H+ + Deoxyguanosine + Triphosphate | cytosol | 3.1.5.1 | dgt [b0160] | -
Ureidoglycolate amidohydrolase (decarboxylating) | H2O + 2 H+ + Ureidoglycolate -> CO2 + 2 NH3 + Glyoxalate | cytosol | 3.5.1.116, 3.5.3.19 | allA [b0505] | -

Genes: cpdB, b0480orb4055, appA, add, adeD, adk, cyaA, rihC, nudE, apt, cysC, purB, purA, purH, purK, purE, amn, apaH, b0650orb4161, b0521orb0323orb2874, gmk, purN, purF, guaC, guaA, gsk, gpp, relA, guaD, b0238orb0125, b2866andb2867andb2868, guaB, b0474orb2518, b4394orb4161, b2781orb0099, rdgB, mazG, dgt, dosP, spoT, purD, purM, purC, purL, deoD, b2407orb4384, xapA, b2234andb2235, andb3781, andb2582, allA, allD, gpt